Glycine, serine and threonine metabolism - Enterobacter sp. N18-03635
KEGG pathway enb00260
Organism: Enterobacter sp. N18-03635 (Prokaryotes > Bacteria > Enterobacteria > Enterobacter)
Projected from a reference pathway through KEGG orthologs, so not all of it need apply to this organism.
Class: Metabolism > Amino acid metabolism

Serine is derived from 3-phospho-D-glycerate, an intermediate of glycolysis, and glycine is derived from serine. Threonine is an essential amino acid, which animals cannot synthesize. In bacteria and plants, threonine is derived from aspartate.

## Threonine biosynthesis, aspartate => homoserine => threonine (module M00018, complete in this genome)
1) L-Aspartate => 4-Phospho-L-aspartate. ATP + L-Aspartate <=> ADP + 4-Phospho-L-aspartate (R00480, EC 2.7.2.4). Catalysed by aspartate kinase: lysC (ELK40_01995); bifunctional aspartokinase / homoserine dehydrogenase 1: ELK40_03950; bifunctional aspartokinase / homoserine dehydrogenase 2: ELK40_22070.
2) 4-Phospho-L-aspartate => L-Aspartate 4-semialdehyde. L-Aspartate 4-semialdehyde + Orthophosphate + NADP+ <=> 4-Phospho-L-aspartate + NADPH + H+ (R02291, EC 1.2.1.11). Catalysed by aspartate-semialdehyde dehydrogenase: asd (ELK40_10425), asd (ELK40_21130).
3) L-Aspartate 4-semialdehyde <=> L-Homoserine. L-Homoserine + NAD+ <=> L-Aspartate 4-semialdehyde + NADH + H+ (R01773, EC 1.1.1.3). Catalysed by bifunctional aspartokinase / homoserine dehydrogenase 1: ELK40_03950; bifunctional aspartokinase / homoserine dehydrogenase 2: ELK40_22070. Alternatively: L-Homoserine + NADP+ <=> L-Aspartate 4-semialdehyde + NADPH + H+ (R01775, EC 1.1.1.3). Catalysed by bifunctional aspartokinase / homoserine dehydrogenase 1: ELK40_03950; bifunctional aspartokinase / homoserine dehydrogenase 2: ELK40_22070.
4) L-Homoserine => O-Phospho-L-homoserine. ATP + L-Homoserine <=> ADP + O-Phospho-L-homoserine (R01771, EC 2.7.1.39). Catalysed by homoserine kinase: ELK40_03955.
5) O-Phospho-L-homoserine => L-Threonine. O-Phospho-L-homoserine + H2O <=> L-Threonine + Orthophosphate (R01466, EC 4.2.3.1). Catalysed by threonine synthase: ELK40_03960.

## Serine biosynthesis, glycerate-3P => serine (module M00020, complete in this genome)
1) 3-Phospho-D-glycerate <=> 3-Phosphonooxypyruvate. 3-Phospho-D-glycerate + NAD+ <=> 3-Phosphonooxypyruvate + NADH + H+ (R01513, EC 1.1.1.95). Catalysed by D-3-phosphoglycerate dehydrogenase / 2-oxoglutarate reductase: ELK40_18910, ELK40_21345.
2) 3-Phosphonooxypyruvate <=> O-Phospho-L-serine. O-Phospho-L-serine + 2-Oxoglutarate <=> 3-Phosphonooxypyruvate + L-Glutamate (R04173, EC 2.6.1.52). Catalysed by phosphoserine aminotransferase: serC (ELK40_07990).
3) O-Phospho-L-serine => L-Serine. O-Phospho-L-serine + H2O <=> L-Serine + Orthophosphate (R00582, EC 3.1.3.3). Catalysed by phosphoserine phosphatase: ELK40_03870.

## Betaine biosynthesis, choline => betaine (module M00555, complete in this genome)
1) Choline => Betaine aldehyde. Choline + Acceptor <=> Betaine aldehyde + Reduced acceptor (R01025, EC 1.1.99.1). Catalysed by choline dehydrogenase: betA (ELK40_06330).
2) Betaine aldehyde => Betaine. Betaine aldehyde + NAD+ + H2O <=> Betaine + NADH + 2 H+ (R02565, EC 1.2.1.8). Catalysed by betaine-aldehyde dehydrogenase: ELK40_06335. Alternatively: Betaine aldehyde + NADP+ + H2O <=> Betaine + NADPH + 2 H+ (R02566, EC 1.2.1.8). Catalysed by betaine-aldehyde dehydrogenase: ELK40_06335.

## Glycine cleavage system (module M00621, complete in this genome)
1) Glycine + Lipoylprotein <=> [Protein]-S8-aminomethyldihydrolipoyllysine + CO2 (R03425, EC 1.4.4.2). Catalysed by glycine cleavage system P protein (glycine dehydrogenase): ELK40_18860.
2) [Protein]-S8-aminomethyldihydrolipoyllysine + Tetrahydrofolate <=> Dihydrolipoylprotein + 5,10-Methylenetetrahydrofolate + Ammonia (R04125, EC 2.1.2.10). Catalysed by glycine cleavage system T protein (aminomethyltransferase): gcvT (ELK40_18870).
3) Dihydrolipoylprotein => Lipoylprotein. Dihydrolipoylprotein + NAD+ <=> Lipoylprotein + NADH + H+ (R03815, EC 1.8.1.4). Catalysed by dihydrolipoyl dehydrogenase: lpdA (ELK40_04440).
4) From the substrate of step 2: Glycine + Tetrahydrofolate => Ammonia + 5,10-Methylenetetrahydrofolate. Glycine + Tetrahydrofolate + NAD+ <=> 5,10-Methylenetetrahydrofolate + Ammonia + CO2 + NADH + H+ (R01221, EC 1.4.1.27). Catalysed by glycine cleavage system P protein (glycine dehydrogenase): ELK40_18860; dihydrolipoyl dehydrogenase: lpdA; glycine cleavage system T protein (aminomethyltransferase): gcvT; glycine cleavage system H protein: gcvH (ELK40_18865).

## Cysteine biosynthesis, homocysteine + serine => cysteine (module M00338, complete in this genome)
1) L-Serine + L-Homocysteine => L-Cystathionine. L-Serine + L-Homocysteine <=> L-Cystathionine + H2O (R01290, EC 4.2.1.22). Catalysed by cystathionine beta-synthase: ELK40_09745.
2) L-Cystathionine <=> L-Cysteine. L-Cystathionine + H2O <=> L-Cysteine + Ammonia + 2-Oxobutanoate (R01001, EC 4.4.1.1). Catalysed by cystathionine gamma-lyase: ELK40_09740.

## Further reactions
  L-Aspartate 4-semialdehyde => L-2,4-Diaminobutanoate. L-Glutamate + L-Aspartate 4-semialdehyde <=> 2-Oxoglutarate + L-2,4-Diaminobutanoate (R06977, EC 2.6.1.76). Catalysed by diaminobutyrate-2-oxoglutarate transaminase: ELK40_15135.
  Glycine <=> L-Serine. 5,10-Methylenetetrahydrofolate + Glycine + H2O <=> Tetrahydrofolate + L-Serine (R00945, EC 2.1.2.1). Catalysed by glycine hydroxymethyltransferase: ELK40_16995.
  L-Serine => Pyruvate. L-Serine <=> Pyruvate + Ammonia (R00220, EC 4.3.1.17, 4.3.1.19). Catalysed by L-serine dehydratase: ELK40_13745, ELK40_18455; threonine dehydratase: tdcB (ELK40_19820), ilvA (ELK40_21905).
  L-2,4-Diaminobutanoate => 1,3-Diaminopropane. L-2,4-Diaminobutanoate <=> 1,3-Diaminopropane + CO2 (R07650, EC 4.1.1.86). Catalysed by L-2,4-diaminobutyrate decarboxylase: ELK40_15140.
  L-Threonine <=> Glycine. L-Threonine <=> Glycine + Acetaldehyde (R00751, EC 4.1.2.48). Catalysed by threonine aldolase: ELK40_07805.
  Glycine <=> L-2-Amino-3-oxobutanoic acid. Acetyl-CoA + Glycine <=> CoA + L-2-Amino-3-oxobutanoic acid (R00371, EC 2.3.1.29). Catalysed by glycine C-acetyltransferase: kbl (ELK40_01365).
  Aminoacetone => Methylglyoxal. Aminoacetone + H2O + Oxygen <=> Methylglyoxal + Ammonia + Hydrogen peroxide (R02529, EC 1.4.3.21). Catalysed by primary-amine oxidase: ELK40_10620.
  Glycine <=> L-Allothreonine. L-Allothreonine <=> Glycine + Acetaldehyde (R06171, EC 4.1.2.48). Catalysed by threonine aldolase: ELK40_07805.
  L-Allothreonine => L-2-Amino-3-oxobutanoic acid. L-Allothreonine + NADP+ <=> L-2-Amino-3-oxobutanoic acid + NADPH + H+ (R10851, EC 1.1.1.381). Catalysed by 3-hydroxy acid dehydrogenase / malonic semialdehyde reductase: ydfG (ELK40_10560).
  L-Threonine => 2-Oxobutanoate. L-Threonine <=> 2-Oxobutanoate + Ammonia (R00996, EC 4.3.1.19). Catalysed by threonine dehydratase: tdcB, ilvA.
  L-Threonine => L-2-Amino-3-oxobutanoic acid. L-Threonine + NAD+ <=> L-2-Amino-3-oxobutanoic acid + NADH + H+ (R01465, EC 1.1.1.103). Catalysed by threonine 3-dehydrogenase: ELK40_01370.
  L-Serine <=> D-Serine (R00589, EC 5.1.1.10). Catalysed by amino-acid racemase: ELK40_18650.
  D-Serine <=> Pyruvate. D-Serine <=> Pyruvate + Ammonia (R00221, EC 4.3.1.18). Catalysed by D-serine dehydratase: dsdA (ELK40_00810).
  L-Serine => L-Cysteine. L-Serine + Hydrogen sulfide <=> L-Cysteine + H2O (R00891, EC 4.2.1.22). Catalysed by cystathionine beta-synthase: ELK40_09745.
  L-Serine => Phosphatidylserine. CDP-diacylglycerol + L-Serine <=> CMP + Phosphatidylserine (R01800, EC 2.7.8.8). Catalysed by CDP-diacylglycerol---serine O-phosphatidyltransferase: ELK40_17175.
  L-Serine => L-Tryptophan. L-Serine + Indoleglycerol phosphate <=> L-Tryptophan + D-Glyceraldehyde 3-phosphate + H2O (R02722, EC 4.2.1.20). Catalysed by tryptophan synthase alpha chain: ELK40_13035; tryptophan synthase beta chain: trpB (ELK40_13030).
  D-Glycerate <=> Hydroxypyruvate. D-Glycerate + NAD+ <=> Hydroxypyruvate + NADH + H+ (R01388, EC 1.1.1.81). Catalysed by glyoxylate/hydroxypyruvate/2-ketogluconate reductase: ghrB (ELK40_01645); glyoxylate/hydroxypyruvate reductase: ghrA (ELK40_08640).
  D-Glycerate <=> Hydroxypyruvate. D-Glycerate + NADP+ <=> Hydroxypyruvate + NADPH + H+ (R01392, EC 1.1.1.79, 1.1.1.81). Catalysed by glyoxylate/hydroxypyruvate/2-ketogluconate reductase: ghrB; glyoxylate/hydroxypyruvate reductase: ghrA.
  D-Glycerate => 2-Phospho-D-glycerate. D-Glycerate + ATP <=> 2-Phospho-D-glycerate + ADP (R08572, EC 2.7.1.165). Catalysed by glycerate 2-kinase: ELK40_18395.
  2-Phospho-D-glycerate <=> 3-Phospho-D-glycerate (R01518, EC 5.4.2.11, 5.4.2.12). Catalysed by 2,3-bisphosphoglycerate-dependent phosphoglycerate mutase: ELK40_07065; 2,3-bisphosphoglycerate-independent phosphoglycerate mutase: ELK40_01400; 2,3-bisphosphoglycerate-dependent phosphoglycerate mutase: gpmB (ELK40_03915).

## Compounds on the reference map, across all species
CO2; Ammonia; Pyruvate; Glycine; Glyoxylate; L-Aspartate; L-Serine; L-Tryptophan; L-Cysteine; Tetrahydrofolate; 2-Oxobutanoate; Choline; 5,10-Methylenetetrahydrofolate; Hydroxypyruvate; L-Threonine; 3-Phospho-D-glycerate; Sarcosine; D-Glycerate; L-Homoserine; Creatine; 5-Aminolevulinate; L-Aspartate 4-semialdehyde; Methylglyoxal; Betaine aldehyde; Guanidinoacetate; 2-Phospho-D-glycerate; Betaine; D-Serine; 1,3-Diaminopropane; O-Phospho-L-serine; N,N-Dimethylglycine; O-Phospho-L-homoserine; [Protein]-S8-aminomethyldihydrolipoyllysine; Aminoacetone; Lipoylprotein; L-Cystathionine; Phosphatidylserine; Dihydrolipoylprotein; 4-Phospho-L-aspartate; (R)-1-Aminopropan-2-ol; 3-Phosphonooxypyruvate; L-2,4-Diaminobutanoate; L-2-Amino-3-oxobutanoic acid; L-Allothreonine; Ectoine; N(gamma)-Acetyldiaminobutyrate; 5-Hydroxyectoine; N(alpha)-Acetyl-L-2,4-diaminobutyrate; (2S,3S)-2-Acetamido-3-hydroxy-4-aminobutyrate; 4-Amino-L-allothreonine

## Modules complete in this genome
  Serine biosynthesis, glycerate-3P => serine (M00020)
  Cysteine biosynthesis, homocysteine + serine => cysteine (M00338)
  Threonine biosynthesis, aspartate => homoserine => threonine (M00018)
  Betaine biosynthesis, choline => betaine (M00555)
  Glycine cleavage system (M00621)

## Related pathways
  Glycolysis / Gluconeogenesis; Citrate cycle (TCA cycle); Purine metabolism; Alanine, aspartate and glutamate metabolism; Cysteine and methionine metabolism; Valine, leucine and isoleucine biosynthesis; Lysine biosynthesis; Arginine and proline metabolism; Cyanoamino acid metabolism; D-Amino acid metabolism; Glycerophospholipid metabolism; Sphingolipid metabolism; Pyruvate metabolism; Glyoxylate and dicarboxylate metabolism; Propanoate metabolism; Methane metabolism; Porphyrin metabolism; Sulfur metabolism
